Transport in an organism or community that the file does not name (part 2 of 2)
Subsystem of SRR9222406.asm1 (Gibbons-Lab/2021_microbiome_course_data), a genome-scale metabolic model of an organism or community that the file does not name. It holds 207 reactions and 184 genes.
The model file names no subsystems; reactions are grouped by the subsystem or pathway that their identifiers have in BiGG, VMH, KEGG or MetaCyc, so a group may be only a fragment of its pathway.

107. Maltose transport via PEP:Pyr PTS (MALTpts)
   Maltose [extracellular space] + Phosphoenolpyruvate [cytosol] => Maltose 6'-phosphate [cytosol] + Pyruvate [cytosol]
   Genes: k141_750_52 or (k141_689_22 and k141_689_23) or (k141_373_16 and k141_689_22 and k141_689_23)
   MetaNetX MNXR101363

108. Malate HNa lactate antiporter (MALt10)
   2 H+ [extracellular space] + L-Lactate [cytosol] + L-Malate [extracellular space] + Sodium [cytosol] => 2 H+ [cytosol] + L-Lactate [extracellular space] + L-Malate [cytosol] + Sodium [extracellular space]
   Genes: k141_741_7 or k141_741_8
   MetaNetX MNXR101369

109. L malate reversible transport via proton symport (MALt2r)
   H+ [extracellular space] + L-Malate [extracellular space] => H+ [cytosol] + L-Malate [cytosol]
   Genes: k141_509_23 or k141_852_75
   MetaNetX MNXR101372

110. Namalate symporter (MALt4)
   L-Malate [extracellular space] + Sodium [extracellular space] => L-Malate [cytosol] + Sodium [cytosol]
   Genes: k141_509_23 or k141_694_25
   MetaNetX MNXR101368

111. Mannobiose transport via ABC transporter (MANBabc)
   ATP [cytosol] + H2O [cytosol] + Mannobiose (beta-1,4) [extracellular space] => ADP [cytosol] + H+ [cytosol] + Mannobiose (beta-1,4) [cytosol] + Phosphate [cytosol]
   Genes: (k141_429_16 and k141_478_343) or (k141_429_16 and k141_429_67 and k141_478_343)
   MetaNetX MNXR101393

112. Mannotriose transport via ABC transporter (MANTRabc)
   ATP [cytosol] + H2O [cytosol] + Mannotriose (beta-1,4) [extracellular space] => ADP [cytosol] + H+ [cytosol] + Mannotriose (beta-1,4) [cytosol] + Phosphate [cytosol]
   Genes: k141_429_16 and k141_478_343
   MetaNetX MNXR101398

113. Mannotetraose transport via ABC transporter (MANTTRabc)
   ATP [cytosol] + H2O [cytosol] + Mannotetraose [extracellular space] => ADP [cytosol] + H+ [cytosol] + Mannotetraose [cytosol] + Phosphate [cytosol]
   Genes: k141_429_16 and k141_478_343
   MetaNetX MNXR101399

114. D-mannose transport via PEP:Pyr PTS (MANpts)
   D-Mannose [extracellular space] + Phosphoenolpyruvate [cytosol] => D-Mannose 6-phosphate [cytosol] + Pyruvate [cytosol]
   Genes: k141_689_36 or k141_745_5 or (k141_689_34 and k141_689_36) or (k141_689_22 and k141_689_23 and k141_689_34) or (k141_689_22 and k141_689_23 and k141_689_35) or (k141_689_22 and k141_689_23 and k141_689_36) or (k141_689_22 and k141_689_23 and k141_745_5) or (k141_373_16 and k141_689_22 and k141_689_23 and k141_745_5)
   MetaNetX MNXR101401

115. Melibiose transport via ABC system (import) (MELIBabc)
   ATP [cytosol] + H2O [cytosol] + Melibiose [extracellular space] => ADP [cytosol] + H+ [cytosol] + Melibiose [cytosol] + Phosphate [cytosol]
   Genes: k141_74_31 and k141_74_32
   MetaNetX MNXR138586

116. L-Methionine S-oxide transport via ABC system (METSOX1abc)
   ATP [cytosol] + H2O [cytosol] + L-Methionine Sulfoxide [extracellular space] => ADP [cytosol] + H+ [cytosol] + L-Methionine Sulfoxide [cytosol] + Phosphate [cytosol]
   Genes: k141_760_14 or (k141_760_14 and k141_760_18)

117. L-Methionine R-oxide transport via ABC system (METSOX2abc)
   ATP [cytosol] + H2O [cytosol] + L-methionine-R-sulfoxide [extracellular space] => ADP [cytosol] + H+ [cytosol] + L-methionine-R-sulfoxide [cytosol] + Phosphate [cytosol]
   Genes: k141_760_14 or (k141_760_14 and k141_760_18)

118. L methionine R oxide transport via ABC system (METSRabc)
   ATP [cytosol] + H2O [cytosol] + L methionine R oxide [extracellular space] => ADP [cytosol] + H+ [cytosol] + L methionine R oxide [cytosol] + Phosphate [cytosol]
   Genes: (k141_689_8 and k141_760_14 and k141_760_15) or (k141_683_42 and k141_96_10 and k141_96_7 and k141_96_8)
   MetaNetX MNXR101487

119. L methionine S oxide transport via ABC system (METSabc)
   ATP [cytosol] + H2O [cytosol] + L Methionine S oxide [extracellular space] => ADP [cytosol] + H+ [cytosol] + L Methionine S oxide [cytosol] + Phosphate [cytosol]
   Genes: (k141_689_8 and k141_760_14 and k141_760_15) or (k141_683_42 and k141_96_10 and k141_96_7 and k141_96_8)
   MetaNetX MNXR101482

120. L-methionine transport via ABC system (METabc)
   ATP [cytosol] + H2O [cytosol] + L-Methionine [extracellular space] => ADP [cytosol] + H+ [cytosol] + L-Methionine [cytosol] + Phosphate [cytosol]
   Genes: k141_439_23 or k141_48_4 or k141_760_14 or k141_779_1 or k141_779_2 or k141_96_4 or (k141_689_8 and k141_760_14) or (k141_760_14 and k141_760_15) or (k141_689_8 and k141_760_14 and k141_760_15) or (k141_760_14 and k141_760_15 and k141_760_18) or (k141_683_42 and k141_96_10 and k141_96_7 and k141_96_8)
   Rhea 29779, 29780; MetaNetX MNXR101489

121. Na+/fumarate symporter (MFUMt8)
   Fumarate [extracellular space] + Sodium [extracellular space] => Fumarate [cytosol] + Sodium [cytosol]
   Genes: k141_694_25

122. Mannitol transport via PEP:Pyr PTS (MNLpts)
   D-Mannitol [extracellular space] + Phosphoenolpyruvate [cytosol] => D-Mannitol 1-phosphate [cytosol] + Pyruvate [cytosol]
   Genes: k141_689_22 and k141_689_23
   MetaNetX MNXR101677

123. Methanesulfonate transport via ABC system (MSO3abc)
   ATP [cytosol] + H2O [cytosol] + Methanesulfonate [extracellular space] => ADP [cytosol] + H+ [cytosol] + Methanesulfonate [cytosol] + Phosphate [cytosol]
   Genes: k141_648_78
   MetaNetX MNXR101741

124. NADH: quinone oxidoreductas, NQR-type (NADHNQR)
   4 H+ [cytosol] + Sodium [cytosol] + NADH [cytosol] + Ubiquinone-8 [cytosol] => 3 H+ [periplasm] + Sodium [periplasm] + NAD+ [cytosol] + Ubiquinol-8 [cytosol]
   Genes: k141_432_325 and k141_432_326 and k141_432_327 and k141_432_329 and k141_432_330
   MetaNetX MNXR101878

125. Potassium/sodium symport system (periplasm) (NAKt2pp)
   Potassium [periplasm] + Sodium [periplasm] => Potassium [cytosol] + Sodium [cytosol]
   Genes: k141_750_39 and k141_750_40

126. Potassium transport via uniport (facilitated diffusion) (Kt1)
   Potassium [extracellular space] <=> Potassium [cytosol]
   Genes: k141_370_50
   Rhea 29463, 29464; MetaNetX MNXR100950

127. NAKtr
   Potassium [cytosol] + Sodium [extracellular space] => Potassium [extracellular space] + Sodium [cytosol]
   Genes: k141_691_47
   MetaNetX MNXR101907

128. Potassium ABC transporter (Kabc), EC 3.6.3.10, 3.6.3.12
   ATP [cytosol] + H2O [cytosol] + Potassium [extracellular space] => ADP [cytosol] + H+ [cytosol] + Potassium [cytosol] + Phosphate [cytosol]
   Genes: k141_446_235 or k141_446_236 or k141_694_179 or (k141_446_235 and k141_446_236)
   Rhea 16777, 16778; MetaNetX MNXR100657

129. Ammonium transport out via K+ antiport (NH4t4)
   Potassium [cytosol] + Ammonium [extracellular space] => Potassium [extracellular space] + Ammonium [cytosol]
   Genes: k141_245_8
   MetaNetX MNXR101952

130. Sodium proton antiporter (H:NA is 2) (NAt3_2)
   2 H+ [extracellular space] + Sodium [cytosol] => 2 H+ [cytosol] + Sodium [extracellular space]
   Genes: (k141_101_19 and k141_429_57) or (k141_101_19 and k141_741_8)
   Rhea 29251, 29252; MetaNetX MNXR101915

131. Ammonia ireversible transport (periplasm) (NH4tpp_1)
   H+ [periplasm] + Ammonium [periplasm] => H+ [cytosol] + Ammonium [cytosol]
   Genes: k141_245_8
   MetaNetX MNXR101953

132. Octadecenoate transport via proton symport (OCDCEAt2pp)
   H+ [periplasm] + Octadecenoate (n-C18:1) [periplasm] => H+ [cytosol] + Octadecenoate (n-C18:1) [cytosol]
   MetaNetX MNXR102143

133. OXAt_1
   Oxalate [extracellular space] <=> Oxalate [cytosol]

134. L phenylalanine reversible transport via proton symport (PHEt2r)
   H+ [extracellular space] + L-Phenylalanine [extracellular space] => H+ [cytosol] + L-Phenylalanine [cytosol]
   Genes: k141_182_141 or k141_182_19 or k141_750_31
   Rhea 28923, 28924; MetaNetX MNXR102635

135. PIMEtr
   Pimelate [extracellular space] => Pimelate [cytosol]
   MetaNetX MNXR102846

136. Phosphate transport via ABC system (PIabc), EC 3.6.3.27
   ATP [cytosol] + H2O [cytosol] + Phosphate [extracellular space] => ADP [cytosol] + H+ [cytosol] + 2 Phosphate [cytosol]
   Genes: k141_478_360 or k141_478_361 or k141_478_362 or k141_779_11 or (k141_478_361 and k141_478_362) or (k141_478_360 and k141_478_361 and k141_478_362) or (k141_478_360 and k141_478_362 and k141_779_15) or (k141_370_118 and k141_478_360 and k141_478_361 and k141_478_362) or (k141_478_360 and k141_478_361 and k141_478_362 and k141_779_13) or (k141_478_360 and k141_478_361 and k141_478_362 and k141_779_15) or (k141_478_362 and k141_779_11 and k141_779_14 and k141_779_15) or (k141_779_11 and k141_779_14 and k141_779_15 and k141_779_16 and k141_779_17)
   Rhea 24440, 24441; MetaNetX MNXR102870

137. Phosphate transport in/out via three Na+ symporter (PIt7)
   3 Sodium [extracellular space] + Phosphate [extracellular space] => 3 Sodium [cytosol] + Phosphate [cytosol]
   Genes: k141_761_191
   MetaNetX MNXR102874

138. Inorganic diphosphatase (sodium translocation) (PPANA)
   H2O [cytosol] + Sodium [cytosol] + Diphosphate [cytosol] => H+ [cytosol] + Sodium [extracellular space] + 2 Phosphate [cytosol]
   Genes: k141_446_141
   MetaNetX MNXR103072

139. Diphosphate transport in via ABC system (PPIabc)
   ATP [cytosol] + H2O [cytosol] + Diphosphate [extracellular space] => ADP [cytosol] + H+ [cytosol] + Phosphate [cytosol] + Diphosphate [cytosol]
   Genes: k141_779_11 and k141_779_14 and k141_779_15 and k141_779_16 and k141_779_17
   MetaNetX MNXR103111

140. Tripeptide Opp3 transport (PROHISGLUtr)
   ATP [cytosol] + H2O [cytosol] + Proline-histidine-glutamine tripeptide [extracellular space] => ADP [cytosol] + H+ [cytosol] + Phosphate [cytosol] + Proline-histidine-glutamine tripeptide [cytosol]
   Genes: k141_429_13 and k141_429_14 and k141_429_15 and k141_429_16 and k141_429_17

141. L-proline transport via ABC system (PROabc)
   ATP [cytosol] + H2O [cytosol] + L-Proline [extracellular space] => ADP [cytosol] + H+ [cytosol] + Phosphate [cytosol] + L-Proline [cytosol]
   Genes: k141_439_23 or k141_48_4 or k141_779_1 or k141_779_2 or k141_96_4 or (k141_182_23 and k141_192_26) or (k141_330_81 and k141_852_200) or (k141_686_1 and k141_686_2) or (k141_192_24 and k141_192_25 and k141_192_26)
   Rhea 29815, 29816; MetaNetX MNXR103210

142. Putrescine transport via ABC system (PTRCabc), EC 3.6.3.31
   ATP [cytosol] + H2O [cytosol] + Putrescine [extracellular space] => ADP [cytosol] + H+ [cytosol] + Phosphate [cytosol] + Putrescine [cytosol]
   Genes: k141_760_8 or k141_93_15 or (k141_101_102 and k141_93_15 and k141_93_17) or (k141_535_43 and k141_535_44 and k141_93_15) or (k141_101_102 and k141_93_15 and k141_93_16 and k141_93_17) or (k141_535_42 and k141_535_43 and k141_535_44 and k141_535_45)
   Rhea 29995, 29996; MetaNetX MNXR103338

143. Agmatine/putrescine antiporter (periplasm) (AGMPTRCtpp)
   Agmatine [periplasm] + Putrescine [cytosol] <=> Agmatine [cytosol] + Putrescine [periplasm]
   Genes: k141_750_31
   MetaNetX MNXR95553

144. Riboflavin transport in via proton symport (RIBFLVt2)
   H+ [extracellular space] + Riboflavin C17H20N4O6 [extracellular space] => H+ [cytosol] + Riboflavin C17H20N4O6 [cytosol]
   Genes: k141_535_10 and k141_535_11 and k141_535_9
   MetaNetX MNXR104030

145. L-rhamnose transport (ATP-dependent) (RMNabc)
   ATP [cytosol] + H2O [cytosol] + L-Rhamnose [extracellular space] => ADP [cytosol] + H+ [cytosol] + Phosphate [cytosol] + L-Rhamnose [cytosol]
   Genes: k141_429_13 and k141_429_14 and k141_429_15 and k141_429_69
   MetaNetX MNXR104040

146. Salicin transport via PEP:Pyr PTS (SALCpts)
   Phosphoenolpyruvate [cytosol] + Salicin [extracellular space] => Pyruvate [cytosol] + Salicin 6-phosphate [cytosol]
   Genes: (k141_689_22 and k141_689_23) or (k141_689_23 and k141_750_52) or (k141_689_22 and k141_689_23 and k141_750_52)
   MetaNetX MNXR104266

147. SALCt
   Salicylate [extracellular space] <=> Salicylate [cytosol]

148. Tripeptide transport (SERGLUGLNtr)
   ATP [cytosol] + H2O [cytosol] + Serine-glutamine-glycine tripeptide [extracellular space] => ADP [cytosol] + H+ [cytosol] + Phosphate [cytosol] + Serine-glutamine-glycine tripeptide [cytosol]
   Genes: k141_132_52 or (k141_429_13 and k141_429_14 and k141_429_15 and k141_429_16 and k141_429_17)

149. L-serine transport via ABC system (periplasm) (SERabcpp)
   ATP [cytosol] + H2O [cytosol] + L-Serine [periplasm] => ADP [cytosol] + H+ [cytosol] + Phosphate [cytosol] + L-Serine [cytosol]
   Genes: k141_182_123 and k141_182_124 and k141_182_125 and k141_182_126
   MetaNetX MNXR104351

150. L serine reversible transport via proton symport (SERt2r)
   H+ [extracellular space] + L-Serine [extracellular space] => H+ [cytosol] + L-Serine [cytosol]
   Genes: k141_182_19 or k141_750_31
   Rhea 28887, 28888; MetaNetX MNXR104352

151. Siderophore Mediated Iron Acquisition: Staphyloferrin A transport via ABC (SMIA1abc)
   ATP [cytosol] + H2O [cytosol] + Iron bound extracellular staphyloferrin B [extracellular space] => ADP [cytosol] + Fe2+ [cytosol] + H+ [cytosol] + Phosphate [cytosol] + Staphyloferrin B [cytosol]
   Genes: k141_432_193

152. STFRNBt
   Staphyloferrin B [cytosol] => Staphyloferrin B [extracellular space]
   Genes: k141_534_33

153. Siderophore Mediated Iron Acquisition: Staphyloferrin B transport via ABC (SMIA2abc)
   ATP [cytosol] + H2O [cytosol] + Iron bound extracellular staphyloferrin A [extracellular space] => ADP [cytosol] + Fe2+ [cytosol] + H+ [cytosol] + Phosphate [cytosol] + Staphyloferrin A [cytosol]
   Genes: k141_432_193

154. Siderophore Mediated Iron Acquisition: Staphyloferrin A export (SMIA1Eabc)
   ATP [cytosol] + H2O [cytosol] + Staphyloferrin A [cytosol] => ADP [cytosol] + H+ [cytosol] + Phosphate [cytosol] + Staphyloferrin A [extracellular space]
   Genes: k141_432_193

155. Sulfate transport in via proton symport (SO4t2)
   H+ [extracellular space] + Sulfate [extracellular space] => H+ [cytosol] + Sulfate [cytosol]
   Genes: k141_761_53 or k141_852_23
   Rhea 28574, 28575; MetaNetX MNXR104466

156. Spermidine transport via ABC system (SPMDabc), EC 3.6.3.31
   ATP [cytosol] + H2O [cytosol] + Spermidine [extracellular space] => ADP [cytosol] + H+ [cytosol] + Phosphate [cytosol] + Spermidine [cytosol]
   Genes: k141_93_15 or k141_93_17 or (k141_101_102 and k141_93_15 and k141_93_17) or (k141_535_43 and k141_535_44 and k141_93_15) or (k141_535_42 and k141_535_43 and k141_535_44 and k141_535_45)
   Rhea 29999, 30000; MetaNetX MNXR104494

157. Sucrose ABC transporter (periplasm) (SUCRabcpp_syn)
   ATP [cytosol] + H2O [cytosol] + Sucrose [periplasm] => ADP [cytosol] + H+ [cytosol] + Phosphate [cytosol] + Sucrose [cytosol]
   Genes: k141_101_14 and k141_74_34
   MetaNetX MNXR104639

158. Sucrose transport via PEP:Pyr PTS (SUCpts)
   Phosphoenolpyruvate [cytosol] + Sucrose [extracellular space] => Pyruvate [cytosol] + Sucrose 6-phosphate [cytosol]
   Genes: k141_42_28 or (k141_689_22 and k141_689_23) or (k141_42_28 and k141_689_22 and k141_689_23)
   MetaNetX MNXR104643

159. Sulfate transport via ABC system (SULabc), EC 3.6.3.25
   ATP [cytosol] + H2O [cytosol] + Sulfate [extracellular space] => ADP [cytosol] + H+ [cytosol] + Phosphate [cytosol] + Sulfate [cytosol]
   Genes: k141_394_21 or k141_496_13 or k141_750_30 or k141_761_53 or (k141_394_21 and k141_535_43) or (k141_852_20 and k141_852_23)
   Rhea 10192, 10193; MetaNetX MNXR104655

160. Sulfur diffusion (St)
   Sulfur [extracellular space] <=> Sulfur [cytosol]
   Genes: none (spontaneous)
   MetaNetX MNXR138845

161. D-tartrate transport (transport mechanism unknown - evidence from biolog data) (TARTR_D_Et)
   D-tartrate [extracellular space] <=> D-tartrate [cytosol]

162. Taurine transport via ABC system (TAURabc), EC 3.6.3.36
   ATP [cytosol] + H2O [cytosol] + Taurine [extracellular space] => ADP [cytosol] + H+ [cytosol] + Phosphate [cytosol] + Taurine [cytosol]
   Genes: k141_478_343 or k141_648_78 or k141_760_8 or (k141_496_12 and k141_496_13)
   Rhea 14613, 14614; MetaNetX MNXR104732

163. Thymidine transport in via proton symport (THMDt2)
   H+ [extracellular space] + Thymidine [extracellular space] => H+ [cytosol] + Thymidine [cytosol]
   Genes: k141_170_32 or k141_750_35
   Rhea 29955, 29956; MetaNetX MNXR104818

164. Thiamine transport via ABC system (THMabc)
   ATP [cytosol] + H2O [cytosol] + Thiamin [extracellular space] => ADP [cytosol] + H+ [cytosol] + Phosphate [cytosol] + Thiamin [cytosol]
   Genes: k141_54_4 or (k141_54_4 and k141_54_5)
   MetaNetX MNXR138862

165. L threonine reversible transport via proton symport (THRt2r)
   H+ [extracellular space] + L-Threonine [extracellular space] => H+ [cytosol] + L-Threonine [cytosol]
   Genes: k141_293_6 or k141_750_31
   Rhea 28883, 28884; MetaNetX MNXR104850

166. Trehalose  transport via ABC system (TREabc)
   ATP [cytosol] + H2O [cytosol] + Trehalose [extracellular space] => ADP [cytosol] + H+ [cytosol] + Phosphate [cytosol] + Trehalose [cytosol]
   Genes: k141_74_31 or k141_74_34
   MetaNetX MNXR104930

167. Trehalose transport via PEP:Pyr PTS (TREpts), EC 2.7.1.69
   Phosphoenolpyruvate [cytosol] + Trehalose [extracellular space] => Pyruvate [cytosol] + Alpha,alpha'-Trehalose 6-phosphate [cytosol]
   Genes: k141_750_52 or (k141_42_28 and k141_689_22 and k141_689_23) or (k141_689_22 and k141_689_23 and k141_689_42)
   MetaNetX MNXR104931

168. L tryptophan reversible transport via proton symport (TRPt2r)
   H+ [extracellular space] + L-Tryptophan [extracellular space] => H+ [cytosol] + L-Tryptophan [cytosol]
   Genes: k141_182_141 or k141_182_19 or k141_750_31
   Rhea 28879, 28880; MetaNetX MNXR104950

169. Thiosulfate transport via ABC system (TSULabc), EC 3.6.3.25
   ATP [cytosol] + H2O [cytosol] + Thiosulfate [extracellular space] => ADP [cytosol] + H+ [cytosol] + Phosphate [cytosol] + Thiosulfate [cytosol]
   Genes: k141_496_13 or k141_750_30 or (k141_852_20 and k141_852_23)
   Rhea 29871, 29872; MetaNetX MNXR104964

170. Tetradecanoate transport via proton symport (TTDCAt2pp)
   H+ [periplasm] + Tetradecanoate (n-C14:0) [periplasm] => H+ [cytosol] + Tetradecanoate (n-C14:0) [cytosol]
   MetaNetX MNXR104971

171. Tetracyline/H+ Antiport (TTRCYCtm)
   H+ [extracellular space] + Tetracycline [cytosol] => H+ [cytosol] + Tetracycline [extracellular space]
   Genes: k141_689_56

172. L tyrosine reversible transport via proton symport (TYRt2r)
   H+ [extracellular space] + L-Tyrosine [extracellular space] => H+ [cytosol] + L-Tyrosine [cytosol]
   Genes: k141_182_141 or k141_182_19 or k141_750_31
   Rhea 28875, 28876; MetaNetX MNXR105003

173. Urate permease (URATEt_1)
   H+ [extracellular space] + Urate [extracellular space] => H+ [cytosol] + Urate [cytosol]
   Genes: k141_331_100
   MetaNetX MNXR105146

174. Uracil transport in via proton symport (URAt2)
   H+ [extracellular space] + Uracil [extracellular space] => H+ [cytosol] + Uracil [cytosol]
   Genes: k141_331_100 or k141_750_18
   Rhea 29239, 29240; MetaNetX MNXR105148

175. L-valine transport via ABC system (VALabc)
   ATP [cytosol] + H2O [cytosol] + L-Valine [extracellular space] => ADP [cytosol] + H+ [cytosol] + Phosphate [cytosol] + L-Valine [cytosol]
   Genes: k141_439_23 or k141_48_4 or k141_779_1 or k141_779_2 or k141_96_4 or (k141_182_123 and k141_182_124 and k141_182_125 and k141_182_126)
   Rhea 29803, 29804; MetaNetX MNXR105187

176. L valine reversible transport via proton symport (VALt2r)
   H+ [extracellular space] + L-Valine [extracellular space] => H+ [cytosol] + L-Valine [cytosol]
   Genes: k141_182_119 or k141_182_37
   MetaNetX MNXR105188

177. Xanthine transport in via proton symport (XANt2)
   H+ [extracellular space] + Xanthine [extracellular space] => H+ [cytosol] + Xanthine [cytosol]
   Genes: k141_331_100 or k141_750_18
   Rhea 29663, 29664; MetaNetX MNXR105227

178. Xylotriose ABC transport (XYL3abc)
   ATP [cytosol] + H2O [cytosol] + Xylotriose [extracellular space] => ADP [cytosol] + H+ [cytosol] + Phosphate [cytosol] + Xylotriose [cytosol]
   Genes: k141_823_29
   MetaNetX MNXR105250

179. Oligo-xylan ABC transport (XYLANabc)
   ATP [cytosol] + H2O [cytosol] + Xylan (4 backbone units, 1 glcur side chain) [extracellular space] => ADP [cytosol] + H+ [cytosol] + Phosphate [cytosol] + Xylan (4 backbone units, 1 glcur side chain) [cytosol]
   Genes: k141_823_29 or (k141_429_13 and k141_429_14 and k141_429_15 and k141_429_67 and k141_429_69)
   MetaNetX MNXR105251

180. Xylobiose ABC transport (XYLBabc)
   ATP [cytosol] + H2O [cytosol] + Xylobiose [extracellular space] => ADP [cytosol] + H+ [cytosol] + Phosphate [cytosol] + Xylobiose [cytosol]
   Genes: k141_823_29
   MetaNetX MNXR105252

181. D-xylose transport via ABC system (XYLabc)
   ATP [cytosol] + H2O [cytosol] + D-Xylose [extracellular space] => ADP [cytosol] + H+ [cytosol] + Phosphate [cytosol] + D-Xylose [cytosol]
   Genes: k141_750_38 or k141_823_29 or (k141_429_13 and k141_429_14 and k141_429_15 and k141_429_67 and k141_429_69)
   Rhea 29899, 29900; MetaNetX MNXR105268

182. D-xylose transport in via proton symport (XYLt2)
   H+ [extracellular space] + D-Xylose [extracellular space] => H+ [cytosol] + D-Xylose [cytosol]
   Genes: k141_317_38 or k141_694_166
   Rhea 28959, 28960; MetaNetX MNXR105271

183. Zinc transport via ABC system (ZNabc), EC 3.6.3.5
   ATP [cytosol] + H2O [cytosol] + Zinc [extracellular space] => ADP [cytosol] + H+ [cytosol] + Phosphate [cytosol] + Zinc [cytosol]
   Genes: k141_761_116 or k141_767_31 or (k141_686_28 and k141_761_116) or (k141_761_116 and k141_761_185) or (k141_761_115 and k141_761_116 and k141_761_185)
   Rhea 29795, 29796; MetaNetX MNXR105281

184. Facilitated diffusion (r0963)
   Folate [extracellular space] => Folate [cytosol]
   Genes: k141_535_10 and k141_535_11 and k141_535_9
   MetaNetX MNXR105408

185. Acetoin transport via ABC system (ACTNabc)
   R Acetoin [extracellular space] + ATP [cytosol] + H2O [cytosol] => R Acetoin [cytosol] + ADP [cytosol] + H+ [cytosol] + Phosphate [cytosol]
   Genes: k141_852_87 or (k141_429_79 and k141_563_5)
   MetaNetX MNXR95424

186. Acetoin efflux  via ABC system (ACTNabc1)
   R Acetoin [cytosol] + ATP [cytosol] + H2O [cytosol] => R Acetoin [extracellular space] + ADP [cytosol] + H+ [cytosol] + Phosphate [cytosol]
   Genes: k141_429_79 and k141_563_5
   MetaNetX MNXR95425

187. Choline transport via ABC system (CHLabc)
   ATP [cytosol] + Choline [extracellular space] + H2O [cytosol] => ADP [cytosol] + Choline [cytosol] + H+ [cytosol] + Phosphate [cytosol]
   Genes: (k141_182_23 and k141_192_26) or (k141_182_23 and k141_686_2) or (k141_330_81 and k141_852_200) or (k141_182_23 and k141_535_10 and k141_686_2)
   Rhea 38715, 38716; MetaNetX MNXR96691

188. T00114b (CHLabc_rev)
   ATP [cytosol] + Choline [cytosol] + H2O [cytosol] => ADP [cytosol] + Choline [extracellular space] + H+ [cytosol] + Phosphate [cytosol]
   Genes: k141_330_81 and k141_852_200

189. Citrate transport via acetate antiport (CITACt)
   Acetate [extracellular space] + Citrate [cytosol] => Acetate [cytosol] + Citrate [extracellular space]
   Genes: k141_509_23
   MetaNetX MNXR96723

190. Iron  III  dicitrate transport via ABC system (FEDCabc)
   ATP [cytosol] + 2 Citrate [extracellular space] + Iron (Fe3+) [extracellular space] + H2O [cytosol] => ADP [cytosol] + 2 Citrate [cytosol] + Iron (Fe3+) [cytosol] + H+ [cytosol] + Phosphate [cytosol]
   Genes: k141_190_13 or k141_243_120 or k141_331_239 or (k141_243_120 and k141_432_192) or (k141_331_239 and k141_432_192) or (k141_432_192 and k141_761_116)
   MetaNetX MNXR99538

191. Cobalt (Co+2) transport via diffusion (extracellular to cytoplasm) (COBALTt5)
   Co2+ [cytosol] <=> Co2+ [extracellular space]
   Genes: k141_432_334 or k141_648_36 or k141_694_49
   Rhea 28578, 28579; MetaNetX MNXR96821

192. Cobalt transport via ABC system (COabc)
   ATP [cytosol] + Co2+ [extracellular space] + H2O [cytosol] => ADP [cytosol] + Co2+ [cytosol] + H+ [cytosol] + Phosphate [cytosol]
   Genes: k141_535_10 or k141_54_4 or (k141_535_10 and k141_535_11 and k141_535_9)
   Rhea 32779, 32780; MetaNetX MNXR96862

193. Copper transport via ABC system (Cuabc), EC 3.6.3.4
   ATP [cytosol] + Copper [extracellular space] + H2O [cytosol] => ADP [cytosol] + Copper [cytosol] + H+ [cytosol] + Phosphate [cytosol]
   Genes: k141_432_89
   Rhea 10376, 10377; MetaNetX MNXR96952

194. Copper export via ATPase (Cut1), EC 3.6.3.4
   ATP [cytosol] + Copper [cytosol] + H2O [cytosol] => ADP [cytosol] + Copper [extracellular space] + H+ [cytosol] + Phosphate [cytosol]
   Genes: k141_432_89 or k141_672_14 or (k141_432_89 and k141_672_14)
   Rhea 10376, 10377; MetaNetX MNXR96950

195. D-methionine transport via ABC system (METDabc)
   ATP [cytosol] + H2O [cytosol] + D-Methionine [extracellular space] => ADP [cytosol] + H+ [cytosol] + D-Methionine [cytosol] + Phosphate [cytosol]
   Genes: (k141_760_14 and k141_760_15) or (k141_689_8 and k141_760_14 and k141_760_15) or (k141_760_14 and k141_760_15 and k141_760_18) or (k141_683_42 and k141_96_10 and k141_96_7 and k141_96_8)
   Rhea 29767, 29768; MetaNetX MNXR101472

196. Methionine antiporter (METte)
   H+ [extracellular space] + D-Methionine [cytosol] => H+ [cytosol] + D-Methionine [extracellular space]
   Genes: k141_190_8

197. Magnesium transport via ABC system (MG2abc), EC 3.6.3.2
   ATP [cytosol] + H2O [cytosol] + Magnesium [extracellular space] => ADP [cytosol] + H+ [cytosol] + Magnesium [cytosol] + Phosphate [cytosol]
   Genes: k141_694_49
   Rhea 10260, 10261; MetaNetX MNXR101505

198. Magnesium transport in/out via permease (no H+) (MGt5)
   Magnesium [cytosol] <=> Magnesium [extracellular space]
   Genes: k141_317_20 or k141_370_125 or k141_432_334 or k141_648_36 or k141_694_49 or k141_852_25
   Rhea 29827, 29828; MetaNetX MNXR101507

199. Manganese transport via ABC system (MNabc), EC 3.6.3.35
   ATP [cytosol] + H2O [cytosol] + Manganese [extracellular space] => ADP [cytosol] + H+ [cytosol] + Manganese [cytosol] + Phosphate [cytosol]
   Genes: k141_132_24 or k141_761_116 or (k141_761_116 and k141_761_185)
   Rhea 17365, 17366; MetaNetX MNXR101680

200. Mn2t
   2 H+ [extracellular space] + Manganese [cytosol] => 2 H+ [cytosol] + Manganese [extracellular space]
   Genes: k141_683_91

201. Manganese transport in via proton symport (MNt2)
   H+ [extracellular space] + Manganese [extracellular space] => H+ [cytosol] + Manganese [cytosol]
   Genes: k141_496_31 or k141_683_91
   Rhea 29007, 29008; MetaNetX MNXR101681

202. Molybdate transport via ABC system (MOBDabc), EC 3.6.3.29
   ATP [cytosol] + H2O [cytosol] + Molybdate [extracellular space] => ADP [cytosol] + H+ [cytosol] + Molybdate [cytosol] + Phosphate [cytosol]
   Genes: k141_132_16 or k141_21_1 or k141_429_77 or k141_496_13 or k141_750_30 or k141_779_15
   Rhea 22020, 22021; MetaNetX MNXR101689

203. T06232b (MOBDabc_rev), EC 3.6.3.29
   ATP [cytosol] + H2O [cytosol] + Molybdate [cytosol] => ADP [cytosol] + H+ [cytosol] + Molybdate [extracellular space] + Phosphate [cytosol]
   Genes: k141_429_77

204. Nickel transport via ABC system (NIabc), EC 3.6.3.24
   ATP [cytosol] + H2O [cytosol] + Nickel [extracellular space] => ADP [cytosol] + H+ [cytosol] + Nickel [cytosol] + Phosphate [cytosol]
   Genes: k141_331_261 or k141_429_71 or k141_760_15
   Rhea 15557, 15558; MetaNetX MNXR101959

205. Nickel transport in/out via permease(noH+) (NIt5)
   Nickel [cytosol] <=> Nickel [extracellular space]
   Genes: k141_648_36
   Rhea 29831, 29832; MetaNetX MNXR101958

206. D-ribose transport via ABC system (RIBabc), EC 3.6.3.17
   ATP [cytosol] + H2O [cytosol] + D-Ribose [extracellular space] => ADP [cytosol] + H+ [cytosol] + Phosphate [cytosol] + D-Ribose [cytosol]
   Genes: k141_101_81 or k141_74_34 or k141_750_38 or (k141_101_14 and k141_74_31) or (k141_182_124 and k141_54_4) or (k141_74_31 and k141_74_34)
   Rhea 29903, 29904; MetaNetX MNXR104034

207. D ribose transport out via ABC system (RIBabc1)
   ATP [cytosol] + H2O [cytosol] + D-Ribose [cytosol] => ADP [cytosol] + H+ [cytosol] + Phosphate [cytosol] + D-Ribose [extracellular space]
   Genes: k141_750_38
   Rhea 29903, 29904; MetaNetX MNXR104035